Path2Models BMID000000142463: Biosynthesis of vancomycin group antibiotics
Organism: Wolbachia endosymbiont of Drosophila simulans wHa
1 reaction and 1 gene.
The model assigns no subsystems; reactions are grouped by the KEGG pathway of their KEGG reaction, so a group may be only a fragment of its pathway. Arrows are two-way because the pipeline did not curate directions.

1. dTDPglucose 4,6-hydro-lyase (MNXR5009_i), EC 4.2.1.46
   H2O + dTDP-4-dehydro-6-deoxy-alpha-D-glucose <-> dTDP-alpha-D-glucose  (intracellular)
   Genes: wHa_02150
   KEGG R06513